Path2Models BMID000000140557: Reactions with no subsystem (part 5 of 6)
Organism: Shewanella violacea (strain JCM 10179 / CIP 106290 / LMG 19151 / DSS12)
818 reactions and 560 genes.

reaction | equation | compartment | EC | gene rule | PMID
MNXR64196_i | H2O + (S)-2,3,4,5-tetrahydrodipicolinate(2-) + succinyl-CoA <=> CoA + L-2-succinylamino-6-oxoheptanedioate(3-) | intracellular | 2.3.1.117 | MetaCyc_GCRO_1260_MONOMER | -
MNXR37817_i | S-adenosyl-L-homocysteine + cobalt-precorrin-5A <=> S-adenosyl-L-methionine + cobalt-precorrin-4 | intracellular | 2.1.1.133 | MetaCyc_GCRO_613_MONOMER | -
MNXR37816_i | H(+) + S-adenosyl-L-methionine + cobalt-precorrin-3 <=> S-adenosyl-L-homocysteine + cobalt-precorrin-4 | intracellular | 2.1.1.131 | - | -
MNXR37815_i | H(+) + S-adenosyl-L-homocysteine + cobalt-precorrin-3 <=> S-adenosyl-L-methionine + cobalt-precorrin-2 | intracellular | 2.1.1.151 | - | -
MNXR5286_i | H(+) + 2 S-adenosyl-L-homocysteine + precorrin-2(7-) <=> 2 S-adenosyl-L-methionine + uroporphyrinogen III(8-) | intracellular | 2.1.1.107 | MetaCyc_GCRO_47_MONOMER or MetaCyc_GCRO_1964_MONOMER | -
S-adenosyl-L-methionine:tRNA 5-methylaminomethyl-2-thiouridine methyltransferase | H(+) + S-adenosyl-L-homocysteine + tRNA containing 5-methylaminomethyl-2-thiouridylate <=> S-adenosyl-L-methionine + a tRNA containing 5-aminomethyl-2-thiouridine | intracellular | 2.1.1.61 | MetaCyc_GCRO_1886_MONOMER | -
MNXR20781_i | S-adenosyl-L-methionine + an inactive ribonucleoside triphosphate reductase <=> an active ribonucleoside triphosphate reductase + 5'-deoxyadenosine + L-methionine zwitterion | intracellular | 1.97.1.- | MetaCyc_GCRO_3031_MONOMER | -
MNXR63596_i | thioredoxin + a protein-L-methionine-(S)-S-oxide <=> thioredoxin disulfide + H2O + L-methionine zwitterion | intracellular | 1.8.4.11 | MetaCyc_GCRO_2108_MONOMER or MetaCyc_GCRO_2659_MONOMER | -
MNXR61474_i | thioredoxin + a protein-L-methionine-(R)-S-oxide <=> thioredoxin disulfide + H2O + L-methionine zwitterion | intracellular | 1.8.4.12 | MetaCyc_GCRO_2108_MONOMER or MetaCyc_GCRO_2659_MONOMER | -
MNXR61744_i | H2O + a protein with N-terminal methionine <=> L-methionine zwitterion + a peptide | intracellular | 3.4.11.18 | MetaCyc_GCRO_1262_MONOMER or MetaCyc_GCRO_3127_MONOMER | -
MNXR61739_i | H2O + a peptide <=> an L-amino acid + a peptide | intracellular | 3.4.11.1, 3.4.11.14, 3.4.11.16, 3.4.11.9, 3.4.16.5, 3.4.17.1, 3.4.17.18, 3.4.17.19 | MetaCyc_GCRO_877_MONOMER or MetaCyc_GCRO_1773_MONOMER or MetaCyc_GCRO_864_MONOMER or MetaCyc_GCRO_3191_MONOMER or MetaCyc_GCRO_3447_MONOMER or MetaCyc_GCRO_4491_MONOMER | -
MNXR61746_i | H2O + tripeptide <=> an L-amino acid + dipeptide | intracellular | 3.4.11.4 | MetaCyc_GCRO_3755_MONOMER | -
MNXR61741_i | H2O + protein polypeptide chain <=> an L-amino acid + a peptide | intracellular | 3.4.11.-, 3.4.11.13, 3.4.11.22, 3.4.11.23 | MetaCyc_GCRO_4491_MONOMER | -
MNXR61958_i | 5-L-glutamyl amino acid + a peptide <=> a (5-L-glutamyl)-L-peptide + an L-amino acid | intracellular | 2.3.2.2 | MetaCyc_GCRO_2723_MONOMER | -
MNXR36926_i | L-proline + an L-amino acid <=> a dipeptide with proline at carboxy terminal + H2O | intracellular | 3.4.13.9 | MetaCyc_GCRO_53_MONOMER or MetaCyc_GCRO_880_MONOMER | -
MNXR61856_i | 2 H(+) + an N-acylated amino acid + a peptide <=> an N-acylated peptide + H2O | intracellular | 3.4.19.1 | MetaCyc_GCRO_2911_MONOMER | -
MNXR61806_i | H2O + peptidoglycan <=> N-acetylmuramate + a peptide | intracellular | 3.4.24.32, 3.5.1.28 | MetaCyc_GCRO_495_MONOMER | -
MNXR61805_i | a peptide <=> a collagen | intracellular | 3.4.24.3, 3.4.24.7 | MetaCyc_GCRO_67_MONOMER or MetaCyc_GCRO_1113_MONOMER or MetaCyc_GCRO_1192_MONOMER or MetaCyc_GCRO_3678_MONOMER or MetaCyc_GCRO_3855_MONOMER or MetaCyc_GCRO_4489_MONOMER | -
MNXR61757_i | H2O + polypeptide <=> a peptide + dipeptide | intracellular | 3.4.14.5 | MetaCyc_GCRO_508_MONOMER or MetaCyc_GCRO_3736_MONOMER | -
MNXR61756_i | H2O + oligopeptide <=> a peptide + dipeptide | intracellular | 3.4.14.2, 3.4.14.4, 3.4.15.1, 3.4.15.4, 3.4.15.5 | MetaCyc_GCRO_2724_MONOMER | -
MNXR61742_i | protein polypeptide chain <=> a peptide | intracellular | 3.4.11.15, 3.4.11.20, 3.4.11.21, 3.4.11.3, 3.4.11.6, 3.4.18.1, 3.4.21.-, 3.4.21.1, 3.4.21.10, 3.4.21.100, 3.4.21.102, 3.4.21.103, 3.4.21.106, 3.4.21.107, 3.4.21.108, 3.4.21.109, 3.4.21.112, 3.4.21.117, 3.4.21.118, 3.4.21.12, 3.4.21.19, 3.4.21.2, 3.4.21.20, 3.4.21.25, 3.4.21.26, 3.4.21.3, 3.4.21.34, 3.4.21.35, 3.4.21.36, 3.4.21.37, 3.4.21.39, 3.4.21.4, 3.4.21.48, 3.4.21.49, 3.4.21.50, 3.4.21.53, 3.4.21.57, 3.4.21.59, 3.4.21.61, 3.4.21.62, 3.4.21.63, 3.4.21.64, 3.4.21.65, 3.4.21.66, 3.4.21.67, 3.4.21.70, 3.4.21.71, 3.4.21.76, 3.4.21.78, 3.4.21.79, 3.4.21.80, 3.4.21.81, 3.4.21.82, 3.4.21.90, 3.4.21.91, 3.4.21.92, 3.4.21.93, 3.4.21.94, 3.4.21.96, 3.4.21.97, 3.4.21.99, 3.4.22.1, 3.4.22.10, 3.4.22.15, 3.4.22.16, 3.4.22.2, 3.4.22.25, 3.4.22.27, 3.4.22.3, 3.4.22.30, 3.4.22.31, 3.4.22.32, 3.4.22.33, 3.4.22.34, 3.4.22.35, 3.4.22.37, 3.4.22.38, 3.4.22.39, 3.4.22.41, 3.4.22.42, 3.4.22.43, 3.4.22.44, 3.4.22.46, 3.4.22.47, 3.4.22.48, 3.4.22.50, 3.4.22.51, 3.4.22.52, 3.4.22.6, 3.4.22.67, 3.4.22.7, 3.4.22.8, 3.4.23.1, 3.4.23.12, 3.4.23.16, 3.4.23.18, 3.4.23.19, 3.4.23.2, 3.4.23.20, 3.4.23.21, 3.4.23.22, 3.4.23.23, 3.4.23.24, 3.4.23.25, 3.4.23.26, 3.4.23.28, 3.4.23.29, 3.4.23.3, 3.4.23.30, 3.4.23.31, 3.4.23.32, 3.4.23.34, 3.4.23.40, 3.4.23.41, 3.4.23.42, 3.4.23.44, 3.4.23.47, 3.4.23.49, 3.4.23.5, 3.4.24.1, 3.4.24.11, 3.4.24.12, 3.4.24.15, 3.4.24.17, 3.4.24.18, 3.4.24.20, 3.4.24.21, 3.4.24.22, 3.4.24.23, 3.4.24.24, 3.4.24.25, 3.4.24.26, 3.4.24.27, 3.4.24.28, 3.4.24.29, 3.4.24.30, 3.4.24.31, 3.4.24.33, 3.4.24.34, 3.4.24.35, 3.4.24.36, 3.4.24.37, 3.4.24.38, 3.4.24.39, 3.4.24.40, 3.4.24.41, 3.4.24.42, 3.4.24.43, 3.4.24.44, 3.4.24.45, 3.4.24.46, 3.4.24.47, 3.4.24.48, 3.4.24.49, 3.4.24.50, 3.4.24.51, 3.4.24.52, 3.4.24.53, 3.4.24.54, 3.4.24.6, 3.4.24.60, 3.4.24.61, 3.4.24.62, 3.4.24.63, 3.4.24.65, 3.4.24.66, 3.4.24.67, 3.4.24.69, 3.4.24.72, 3.4.24.73, 3.4.24.74, 3.4.24.78, 3.4.24.81, 3.4.24.83, 3.4.24.85, 3.4.25.1, 5.3.4.1 | MetaCyc_GCRO_439_MONOMER or MetaCyc_GCRO_1164_MONOMER or MetaCyc_GCRO_1841_MONOMER or MetaCyc_GCRO_2087_MONOMER or MetaCyc_GCRO_2736_MONOMER or MetaCyc_GCRO_4040_MONOMER or MetaCyc_GCRO_4114_MONOMER or MetaCyc_GCRO_4216_MONOMER or MetaCyc_GCRO_3097_MONOMER or MetaCyc_GCRO_438_MONOMER or MetaCyc_GCRO_3249_MONOMER or MetaCyc_GCRO_1812_MONOMER | -
MNXR61783_i | oligopeptide <=> a peptide | intracellular | 3.4.21.83, 3.4.24.16, 3.4.24.70 | MetaCyc_GCRO_438_MONOMER or MetaCyc_GCRO_3249_MONOMER or MetaCyc_GCRO_4380_MONOMER or MetaCyc_GCRO_145_MONOMER | -
MNXR61747_i | L-proline + a peptide <=> a L-prolyl peptide + H2O | intracellular | 3.4.11.5 | MetaCyc_GCRO_2931_MONOMER or MetaCyc_GCRO_4265_MONOMER | -
MNXR61809_i | H2O + a O-sialoglycoprotein <=> a peptide | intracellular | 3.4.24.57 | MetaCyc_GCRO_909_MONOMER | -
MNXR61786_i | H2O + a peptide with a leader sequence <=> a leader sequence + a peptide | intracellular | 3.4.21.89 | MetaCyc_GCRO_964_MONOMER or MetaCyc_GCRO_4059_MONOMER | -
MNXR61807_i | H2O + protein polypeptide chain <=> a peptide | intracellular | 3.4.24.-, 3.4.24.55, 3.4.24.76, 3.4.24.77 | MetaCyc_GCRO_438_MONOMER or MetaCyc_GCRO_3249_MONOMER | -
MNXR63944_i | H(+) + thioredoxin disulfide + HSO(3)(-) + hydrogen sulfide <=> thioredoxin + trioxidosulfanidosulfate(1-) | intracellular | 2.8.1.- | MetaCyc_GCRO_97_MONOMER | -
2'-Deoxyribonucleoside diphosphate:oxidized-thioredoxin 2'-oxidoreductase | thioredoxin + ribonucleoside diphosphate <=> thioredoxin disulfide + H2O + 2'-deoxyribonucleoside diphosphate | intracellular | 1.17.4.1 | MetaCyc_GCRO_2133_MONOMER or MetaCyc_GCRO_2134_MONOMER | -
MNXR64198_i | thioredoxin <=> thioredoxin disulfide + 2 e(-) | intracellular | - | - | -
MNXR19361_i | H(+) + S-adenosyl-L-homocysteine + a protein L-β-isoaspartate α-methyl ester <=> S-adenosyl-L-methionine + a [protein]-L-β-isoaspartate | intracellular | 2.1.1.77 | MetaCyc_GCRO_3290_MONOMER | -
MNXR32575_i | H2O + uroporphyrinogen III(8-) <=> hydroxymethylbilane | intracellular | 4.2.1.75 | MetaCyc_GCRO_3980_MONOMER | -
MNXR37222_i | 4 H(+) + H2O + 4 porphobilinogen(1-) <=> 4 H(+) + 4 NH4(+) + hydroxymethylbilane | intracellular | 2.5.1.61 | MetaCyc_GCRO_3979_MONOMER | -
MNXR63351_i | 2 H(+) + H2O + dioxygen + 4-Imidazolone-5-propanoate <=> NH4(+) + formate + 4-oxoglutaramate | intracellular | - | - | -
Formyl-L-methionyl peptide amidohydrolase | H2O + formyl-L-methionyl peptide <=> H(+) + formate + methionyl peptide | intracellular | 3.5.1.88 | MetaCyc_GCRO_63_MONOMER or MetaCyc_GCRO_2476_MONOMER | -
MNXR22734_i | ADP + an N10-formyl-tetrahydrofolate + phosphate <=> a tetrahydrofolate-glutamate + ATP + formate | intracellular | 6.3.4.3 | MetaCyc_GCRO_346_MONOMER | -
GTP 7,8-8,9-dihydrolase | H2O + GTP <=> H(+) + formate + 7,8-dihydroneopterin 3'-triphosphate(4-) | intracellular | 3.5.4.16 | MetaCyc_GCRO_1242_MONOMER or MetaCyc_GCRO_4217_MONOMER | -
MNXR20438_i | 7,8-dihydroneopterin 3'-triphosphate(4-) <=> 7,8-dihydromonapterin triphosphate | intracellular | 5.-.-.- | MetaCyc_GCRO_1663_MONOMER | -
MNXR63939_i | 3 H2O + 7,8-dihydromonapterin triphosphate <=> 2 H(+) + 7,8-dihydromonapterin + 3 phosphate | intracellular | - | - | -
MNXR62226_i | glycolaldehyde + 2-amino-6-(hydroxymethyl)-7,8-dihydropteridin-4-ol <=> 7,8-dihydromonapterin | intracellular | 4.1.2.25 | MetaCyc_GCRO_911_MONOMER | -
R09094 | H(+) + formate <=> CO(2) + H2 | intracellular | - | MetaCyc_GCRO_2815_MONOMER | -
MNXR24531_i | CoA + CO(2) + a 3-oxo-behenoyl-[acp] <=> icosanoyl-CoA(4-) + a malonyl-[acp] | intracellular | 2.3.1.41 | MetaCyc_GCRO_1756_MONOMER or MetaCyc_GCRO_2647_MONOMER or MetaCyc_GCRO_2992_MONOMER | -
MNXR19386_i | CoA + CO(2) + an acetoacetyl-[acp] <=> acetyl-CoA(4-) + a malonyl-[acp] | intracellular | 2.3.1.180 | MetaCyc_GCRO_2992_MONOMER | -
RXN3O-1803 | a palmitoyl-[acp] + a malonyl-[acp] <=> a 3-oxo-stearoyl-[acp] + CO(2) + holo-[acyl-carrier protein] | intracellular | - | - | -
MNXR36778_i | a 3-oxo-cis-vaccenoyl-[acp] + CO(2) + holo-[acyl-carrier protein] <=> a palmitoleoyl-[acp] + a malonyl-[acp] | intracellular | 2.3.1.179 | - | -
MNXR37479_i | intracellular S0 + holo-[acyl-carrier protein] <=> a perthiol + intracellular S0 | intracellular | - | - | -
MNXR37480_i | a DsrEFH complex + a perthiol <=> [DsrEFH complex] persulfide + holo-[acyl-carrier protein] | intracellular | - | - | -
MNXR21810_i | a DsrEFH complex + [DsrC] persulfide <=> [DsrEFH complex] persulfide + a DsrC sulfur carrier protein | intracellular | - | - | -
MNXR21792_i | a DsrC protein with an intramolecular disulfide bond <=> a DsrC sulfur carrier protein | intracellular | - | - | -
MNXR21790_i | 3 H2O + [DsrC] persulfide <=> HSO(3)(-) + a DsrC sulfur carrier protein | intracellular | 1.8.99.1 | MetaCyc_GCRO_2364_MONOMER | -
MNXR23192_i | H(+) + HSO(3)(-) <=> HSO(3)(-) | intracellular | - | - | -
MNXR21811_i | 3 H2O + [DsrC] persulfide <=> HSO(3)(-) + a DsrC protein with an intramolecular disulfide bond | intracellular | 1.8.99.1 | MetaCyc_GCRO_2364_MONOMER | -
MNXR37478_i | a DsrC protein with an intramolecular disulfide bond + hydrogen sulfide <=> [DsrC] persulfide | intracellular | - | - | -
MNXR23095_i | glutathione + intracellular S0 <=> S-sulfanylglutathionate(1-) | intracellular | - | - | -
MNXR37333_i | 2 H(+) + 2 S-sulfanylglutathionate(1-) <=> bisorganyltrisulfane + hydrogen sulfide | intracellular | - | - | -
MNXR61624_i | CoA + 4-methyl-2-oxopentanoate + NAD(+) <=> NADH(2-) + CO(2) + isovaleryl-CoA | intracellular | 1.2.1.- | MetaCyc_GCRO_275_MONOMER | -
MNXR63219_i | H(+) + a 2(R)-hydroperoxy fatty acid <=> CO(2) + H2O + fatty aldehyde | intracellular | - | - | -
MNXR24112_i | H(+) + pyruvate + a [pyruvate dehydrogenase E2 protein] N6-lipoyl-L-lysine <=> CO(2) + a [pyruvate dehydrogenase E2 protein] N6-S-acetyldihydrolipoyl-L-lysine | intracellular | 1.2.4.1 | - | -
MNXR62612_i | Thiamine diphosphate + a [pyruvate dehydrogenase E2 protein] N6-S-acetyldihydrolipoyl-L-lysine <=> a [pyruvate dehydrogenase E2 protein] N6-lipoyl-L-lysine + 2-Hydroxyethyl-ThPP | intracellular | - | - | -
MNXR24110_i | H(+) + NADH(2-) + a [pyruvate dehydrogenase E2 protein] N6-lipoyl-L-lysine <=> a [pyruvate dehydrogenase E2 protein] N6-dihydrolipoyl-L-lysine + NAD(+) | intracellular | 1.8.1.4 | - | -
MNXR24111_i | CoA + a [pyruvate dehydrogenase E2 protein] N6-S-acetyldihydrolipoyl-L-lysine <=> a [pyruvate dehydrogenase E2 protein] N6-dihydrolipoyl-L-lysine + acetyl-CoA(4-) | intracellular | 2.3.1.12 | - | -
Acetyl-CoA:chloramphenicol O3-acetyltransferase | CoA + chloramphenicol 3-acetate <=> acetyl-CoA(4-) + chloramphenicol | intracellular | 2.3.1.28 | MetaCyc_GCRO_3179_MONOMER | -
MNXR63000_i | H(+) + CoA + H2O + N-acetylglutaminylglutamine <=> acetyl-CoA(4-) + 2 L-glutamine zwitterion | intracellular | - | - | -
MNXR61853_i | CoA + a [methyl-Co(III) corrinoid Fe-S protein] + carbon monoxide <=> acetyl-CoA(4-) + a [Co(I) corrinoid Fe-S protein] | intracellular | 2.3.1.169 | - | -
MNXR20546_i | 5-methyltetrahydrofolate(2-) + a [Co(I) corrinoid Fe-S protein] <=> (6S)-5,6,7,8-tetrahydrofolate + a [methyl-Co(III) corrinoid Fe-S protein] | intracellular | 2.1.1.258 | - | -
MNXR62026_i | (6S)-5,6,7,8-tetrahydrofolate + N-formylmethionyl-tRNA(fMet) <=> 10-formyltetrahydrofolate(2-) + L-methionyl-tRNA(fMet) | intracellular | 2.1.2.9 | MetaCyc_GCRO_62_MONOMER | -
RXN-13907 | L-phenylalanine + 10-formyltetrahydrofolate(2-) + dioxygen <=> L-tyrosine zwitterion + 10-formyltetrahydrofolate-4a-carbinolamine: C20H21N7O8 | intracellular | - | MetaCyc_GCRO_1564_MONOMER | -
L-phenylalanine,tetrahydrobiopterin:oxygen oxidoreductase(4-hydroxylating) | 5,6,7,8-tetrahydrobiopterin + dioxygen + L-phenylalanine <=> 4a-hydroxytetrahydrobiopterin + L-tyrosine zwitterion | intracellular | 1.14.16.1 | MetaCyc_GCRO_1564_MONOMER | -
RXN-13908 | 10-formyltetrahydrofolate-4a-carbinolamine: C20H21N7O8 <=> q-10-formyldihydrofolate: C20H19N7O7 + H2O | intracellular | - | MetaCyc_GCRO_1565_MONOMER | -
R09093 | (6R)-5,10-methylenetetrahydrofolate + H2O <=> formaldehyde + (6S)-5,6,7,8-tetrahydrofolate | intracellular | - | - | -
methanol:hydrogen-peroxide oxidoreductase | 2 H2O + formaldehyde <=> methanol + hydrogen peroxide | intracellular | 1.11.1.21, 1.11.1.6, 1.11.1.7 | SVI_3659 | -
MNXR21002_i | H(+) + methanol + indole-3-acetate <=> methyl indole-3-acetate + H2O | intracellular | 3.1.1.1 | MetaCyc_GCRO_2701_MONOMER | -
MNXR24752_i | H(+) + methanol + salicylate <=> methyl salicylate + H2O | intracellular | 3.1.1.1 | MetaCyc_GCRO_2701_MONOMER | -
MNXR62209_i | H2O + methyl (-)-jasmonate <=> H(+) + methanol + jasmonate | intracellular | 3.1.1.1 | MetaCyc_GCRO_2701_MONOMER | -
Bromochloromethane halidohydrolase | H2O + bromochloromethane <=> 2 H(+) + Cl(-) + formaldehyde + bromide | intracellular | 3.8.1.1 | MetaCyc_GCRO_3149_MONOMER | -
MNXR61974_i | H(+) + 2,4-dinitrophenyl-S-glutathione + Cl(-) <=> 1-chloro-2,4-dinitrobenzene + glutathione | intracellular | 2.5.1.18 | MetaCyc_GCRO_147_MONOMER or MetaCyc_GCRO_803_MONOMER or MetaCyc_GCRO_1165_MONOMER or MetaCyc_GCRO_3193_MONOMER or MetaCyc_GCRO_3228_MONOMER or MetaCyc_GCRO_3573_MONOMER or MetaCyc_GCRO_3638_MONOMER or MetaCyc_GCRO_4088_MONOMER | -
MNXR63158_i | glutathione + 4-hydroxynon-2-enal <=> 4-hydroxy-2-nonenal-glutathione conjugate | intracellular | 2.5.1.18 | MetaCyc_GCRO_147_MONOMER or MetaCyc_GCRO_803_MONOMER or MetaCyc_GCRO_1165_MONOMER or MetaCyc_GCRO_3193_MONOMER or MetaCyc_GCRO_3228_MONOMER or MetaCyc_GCRO_3573_MONOMER or MetaCyc_GCRO_3638_MONOMER or MetaCyc_GCRO_4088_MONOMER | -
MNXR20437_i | glutathione + RX <=> HX + a glutathione-toxin conjugate | intracellular | 2.5.1.18 | MetaCyc_GCRO_147_MONOMER or MetaCyc_GCRO_803_MONOMER or MetaCyc_GCRO_1165_MONOMER or MetaCyc_GCRO_3193_MONOMER or MetaCyc_GCRO_3228_MONOMER or MetaCyc_GCRO_3573_MONOMER or MetaCyc_GCRO_3638_MONOMER or MetaCyc_GCRO_4088_MONOMER | -
MNXR22346_i | H2O + 3-[(3aS,4S,5R,7aS)-5-hydroxy-7a-methyl-1-oxo-octahydro-1H-inden-4-yl]-3-oxopropanoyl-CoA <=> H(+) + 3-[(3aS,4S,5R,7aS)-5-hydroxy-7a-methyl-1-oxo-octahydro-1H-indene-4-carboxylate + acetyl-CoA(4-) | intracellular | 3.1.2.- | - | -
MNXR61995_i | CoA + 3-oxo-fatty acyl-CoA(4-) <=> acetyl-CoA(4-) + a 2,3,4-saturated fatty acyl CoA | intracellular | 2.3.1.16 | MetaCyc_GCRO_51_MONOMER | -
MNXR63001_i | L-glutamate + N-acetylglutaminylglutamine amide <=> L-glutamine zwitterion + N-acetylglutaminylglutamine | intracellular | - | MetaCyc_GCRO_2906_MONOMER or MetaCyc_GCRO_3309_MONOMER | -
MNXR26379_i | 2 H(+) + NADH(2-) + urate <=> 9H-xanthine + H2O + NAD(+) | intracellular | 1.17.1.4 | MetaCyc_GCRO_2929_MONOMER | -
MNXR22918_i | H(+) + NADH(2-) + an [apo BCAA dehydrogenase E2 protein] N6-lipoyl-L-lysine <=> an [apo BCAA dehydrogenase E2 protein] N6-dihydrolipoyl-L-lysine + NAD(+) | intracellular | 1.8.1.4 | - | -
MNXR22345_i | H(+) + NADH(2-) + 3-[(3aS,4S,5R,7aS)-5-hydroxy-7a-methyl-1-oxo-octahydro-1H-inden-4-yl]-3-oxopropanoyl-CoA <=> NAD(+) + 3-[(3aS,4S,5R,7aS)-5-hydroxy-7a-methyl-1-oxo-octahydro-1H-inden-4-yl]-3-hydroxypropanoyl-CoA | intracellular | 1.1.1.35 | - | -
MNXR22344_i | H2O + (2E)-3-[(3aS,4S,5R,7aS)-5-hydroxy-7a-methyl-1-oxo-octahydro-1H-inden-4-yl]prop-2-enoyl-CoA <=> 3-[(3aS,4S,5R,7aS)-5-hydroxy-7a-methyl-1-oxo-octahydro-1H-inden-4-yl]-3-hydroxypropanoyl-CoA | intracellular | 4.2.1.- | - | -
MNXR64215_i | H2O + 2 NAD(+) + UDP-N-acetyl-alpha-D-mannosamine <=> 3 H(+) + 2 NADH(2-) + UDP-N-acetyl-beta-D-mannosaminouronate | intracellular | 1.1.1.- | MetaCyc_GCRO_644_MONOMER | -
MNXR56888_i | H(+) + UDP + beta-D-ManNAcA-(1->4)-alpha-D-GlcNAc-1-diphospho-ditrans,octacis-undecaprenol <=> N-acetyl-D-glucosaminyldiphospho-ditrans,octacis-undecaprenol + UDP-N-acetyl-beta-D-mannosaminouronate | intracellular | 2.4.1.180 | - | -
UDP-N-acetyl-D-glucosamine:undecaprenyl-phosphate N-acetyl-D-glucosamine phosphotransferase | UDP-N-acetyl-alpha-D-glucosamine(2-) + ditrans,octacis-undecaprenyl phosphate <=> N-acetyl-D-glucosaminyldiphospho-ditrans,octacis-undecaprenol + UMP(2-) | intracellular | 2.7.8.33 | - | -
RXN-14025 | UMP(2-) + H2O <=> uridine + phosphate | intracellular | - | MetaCyc_GCRO_1401_MONOMER or MetaCyc_GCRO_2698_MONOMER or MetaCyc_GCRO_2700_MONOMER | -
MNXR37391_i | ditrans,octacis-undecaprenyl phosphate + UDP-N-acetylmuramoyl-L-alanyl-γ-D-glutamyl-L-lysyl-D-alanine <=> N-acetylmuramoyl-L-alanyl-γ-D-glutamyl-L-lysyl- D-alanyl-diphosphoundecaprenol + UMP(2-) | intracellular | 2.7.8.13 | MetaCyc_GCRO_4189_MONOMER | -
MNXR36198_i | UDP-N-acetylmuramoyl-L-alanyl-gamma-D-glutamyl-L-lysyl-D-alanyl-D-alanine(3-) + ditrans,octacis-undecaprenyl phosphate <=> undecaprenyldiphosphonato-N-acetylmuramoyl-L-alanyl-D-gamma-glutamyl-L-lysyl-D-alanyl-D-alanine + UMP(2-) | intracellular | 2.7.8.13 | MetaCyc_GCRO_4189_MONOMER | -
MNXR62269_i | UDP-N-acetylmuramoyl-L-alanyl-D-glutamyl-6-carboxy-L-lysyl-D-alanyl-D-alanine + trans,octacis-decaprenyl phosphate <=> N-acetylmuramoyl-pentapeptide-diphospho-decaprenol + UMP(2-) | intracellular | 2.7.8.- | MetaCyc_GCRO_4189_MONOMER | -
MNXR62270_i | H(+) + N-acetylglucosamine--N-acetylmuramyl-(pentapeptide) pyrophosphoryl-decaprenol + UDP <=> N-acetylmuramoyl-pentapeptide-diphospho-decaprenol + UDP-N-acetyl-alpha-D-glucosamine(2-) | intracellular | 2.4.1.227 | MetaCyc_GCRO_4186_MONOMER | -
MNXR22349_i | NADH(2-) + H2O <=> (6R)-6beta-hydroxy-1,4,5,6-tetrahydronicotinamide adenine dinucleotide | intracellular | - | - | -
MNXR22348_i | NADH(2-) + H2O <=> (6S)-6beta-hydroxy-1,4,5,6-tetrahydronicotinamide adenine dinucleotide | intracellular | - | - | -
MNXR62675_i | H(+) + NADH(2-) + propanoyl-CoA <=> CoA + NAD(+) + propanal | intracellular | 1.2.1.- | - | -
MNXR61444_i | H(+) + NADH(2-) + 3-oxo-fatty acyl-CoA(4-) <=> a (3S)-3-hydroxyacyl-CoA + NAD(+) | intracellular | 1.1.1.211, 1.1.1.35 | MetaCyc_GCRO_52_MONOMER | -
MNXR20333_i | H2O + a trans-2-enoyl-CoA <=> a (3S)-3-hydroxyacyl-CoA | intracellular | 4.2.1.17, 4.2.1.74 | MetaCyc_GCRO_79_MONOMER or MetaCyc_GCRO_359_MONOMER or MetaCyc_GCRO_467_MONOMER or MetaCyc_GCRO_1312_MONOMER or MetaCyc_GCRO_3204_MONOMER or MetaCyc_GCRO_3205_MONOMER | -
MNXR20609_i | a (3R)-3-hydroxyacyl-CoA <=> a (3S)-3-hydroxyacyl-CoA | intracellular | 5.1.2.3 | MetaCyc_GCRO_3007_MONOMER | -
MNXR22552_i | NADH(2-) + CO(2) + D-ribulose 5-phosphate(2-) <=> 6-phosphonatooxy-D-gluconate + NAD(+) | intracellular | 1.1.1.- | - | -
2-Acetolactate pyruvate-lyase (carboxylating) | pyruvate + 2-Hydroxyethyl-ThPP <=> H(+) + 2-acetyllactate + Thiamine diphosphate | intracellular | 2.2.1.6 | SVI_2593 or SVI_2594 or SVI_3867 or SVI_3868 | -
MNXR61480_i | CO(2) + 2 reduced ferredoxin + succinyl-CoA <=> CoA + 2 oxidized ferredoxin + 2-oxoglutarate | intracellular | 1.2.7.3 | - | -
glycinamide ribonucleotide transformylase | H(+) + N(2)-formyl-N(1)-(5-phospho-D-ribosyl)glycinamide(2-) + ADP + phosphate <=> ATP + formate + N(1)-(5-phospho-D-ribosyl)glycinamide(1-) | intracellular | 2.1.2.- | MetaCyc_GCRO_1834_MONOMER | -
MNXR22864_i | H2O + formyl-isoglutamine <=> formate + L-isoglutamine | intracellular | - | - | -
MNXR37108_i | a tetrahydrofolate-glutamate + ATP + L-glutamate <=> a tetrahydrofolate-glutamate + ADP + phosphate | intracellular | 6.3.2.17 | MetaCyc_GCRO_2978_MONOMER | -
superoxide:superoxide oxidoreductase | 2 H(+) + 2 superoxide <=> hydrogen peroxide + dioxygen | intracellular | 1.15.1.1 | MetaCyc_GCRO_1953_MONOMER | -
MNXR19333_i | nitroethane + dioxygen <=> nitrite + acetaldehyde + MNXM9214_i | intracellular | 1.13.12.16 | MetaCyc_GCRO_4075_MONOMER or MetaCyc_GCRO_4081_MONOMER | -
MNXR62049_i | nitrite + ferricytochrome <=> nitrate + ferrocytochrome | intracellular | 1.9.6.1 | MetaCyc_GCRO_2526_MONOMER or MetaCyc_GCRO_2815_MONOMER | -
MNXR22215_i | 2 Fe(2+) + 2 dioxygen <=> 2 Fe(3+) + 2 superoxide | intracellular | - | - | -
MNXR62621_i | H(+) + Fe(2+) + hydrogen peroxide <=> Fe(3+) + H2O + hydroxyl | intracellular | - | - | -
MNXR62372_i | H(+) + 8-oxo-dGTP <=> dGTP(3-) + hydroxyl | intracellular | - | - | -
MNXR62371_i | H(+) + 8-oxo-GTP <=> GTP + hydroxyl | intracellular | - | - | -
MNXR22275_i | H2O + 2 an oxidized pseudoazurin + dinitrogen oxide <=> 2 H(+) + a reduced pseudoazurin + 2 nitric oxide | intracellular | 1.7.9.- | MetaCyc_GCRO_2277_MONOMER | -
MNXR22557_i | pyruvate + hydroxylamine <=> H2O + pyruvate oxime | intracellular | - | - | -
MNXR61446_i | 2 H(+) + 2 a reduced cytochrome c-553 + pyruvate <=> 2 an oxidized cytochrome c-553 + (R)-lactate | intracellular | 1.1.2.5 | MetaCyc_GCRO_3722_MONOMER | -
MNXR61613_i | pyruvate + 3'-phospho-L-histidine <=> a [protein]-L-histidine + phosphoenolpyruvate | intracellular | 2.7.3.9 | MetaCyc_GCRO_950_MONOMER or MetaCyc_GCRO_2006_MONOMER | -
MNXR64188_i | H(+) + CoA + succinate(2-) + GTP <=> GDP(2-) + phosphate + succinyl-CoA | intracellular | 6.2.1.4 | MetaCyc_GCRO_2834_MONOMER or MetaCyc_GCRO_2835_MONOMER | -
Itaconate:CoA ligase (GDP-forming) | H(+) + CoA + itaconate(2-) + GTP <=> itaconyl-CoA(5-) + GDP(2-) + phosphate | intracellular | 6.2.1.4 | MetaCyc_GCRO_2834_MONOMER or MetaCyc_GCRO_2835_MONOMER | -
MNXR55553_i | H(+) + H2O + GDP-alpha-D-mannose <=> H(+) + D-mannopyranose + GDP(2-) | intracellular | 3.2.1.- | MetaCyc_GCRO_1500_MONOMER | -
MNXR55552_i | H(+) + guanosine 3',5'-bis(diphosphate) + AMP <=> ATP + GDP(2-) | intracellular | 2.7.6.5 | MetaCyc_GCRO_3299_MONOMER | -
MNXR63988_i | H2O + dGDP + an oxidized NrdH glutaredoxin-like protein <=> GDP(2-) + a reduced NrdH glutaredoxin-like protein | intracellular | 1.17.4.- | - | -
MNXR63987_i | H2O + dADP + an oxidized NrdH glutaredoxin-like protein <=> ADP + a reduced NrdH glutaredoxin-like protein | intracellular | 1.17.4.- | - | -
MNXR62119_i | CDP + an oxidized NrdH glutaredoxin-like protein <=> H2O + dCDP + a reduced NrdH glutaredoxin-like protein | intracellular | 1.17.4.- | - | -
MNXR63986_i | UDP + a reduced NrdH glutaredoxin-like protein <=> H2O + dUDP + an oxidized NrdH glutaredoxin-like protein | intracellular | 1.17.4.- | - | -
MNXR20243_i | O-phosphonato-L-homoserine(2-) + L-cysteine zwitterion <=> L-cystathionine dizwitterion + phosphate | intracellular | 2.5.1.- | MetaCyc_GCRO_3878_MONOMER | -
MNXR62633_i | H(+) + L-cysteine zwitterion + a sulfur acceptor <=> L-alanine zwitterion + S-sulfanyl-[acceptor] | intracellular | 2.8.1.7 | MetaCyc_GCRO_1641_MONOMER | -
MNXR21031_i | (5-hydroxyindol-3-yl)acetaldehyde + L-cysteine zwitterion <=> 5-hydroxyindole thiazolidine carboxylate + H2O | intracellular | - | - | -
MNXR22800_i | 2 a biotinylated [BCCP monomer] <=> a biotinylated [BCCP dimer] | intracellular | - | - | -
MNXR37935_i | a 5,10-methylene-tetrahydrofolate + ATP + L-glutamate <=> a 5,10-methylene-tetrahydrofolate + ADP + phosphate | intracellular | 6.3.2.17 | MetaCyc_GCRO_2978_MONOMER | -
MNXR37110_i | ATP + an N10-formyl-tetrahydrofolate + L-glutamate <=> ADP + an N10-formyl-tetrahydrofolate + phosphate | intracellular | 6.3.2.17 | MetaCyc_GCRO_2978_MONOMER | -
MNXR55232_i | 2-Amino-4-hydroxy-6-hydroxymethyl-7,8-dihydropteridine diphosphate + 4-(β-D-ribofuranosyl)aminobenzene-5'-phosphate <=> 2 H(+) + diphosphate(3-) + 7,8-H2pterin-6-yl-methyl-4-(β-D-ribofuranosyl)aminobenzene 5'-phosphate | intracellular | - | MetaCyc_GCRO_3418_MONOMER | -
MNXR20176_i | a biotinylated [BCCP monomer] + diphosphate(3-) + AMP <=> a [biotin-carboxyl-carrier protein monomer] + ATP + biotin | intracellular | 6.3.4.15 | - | -